# Cardiolipin Biosynthesis CL(10:0/16:0/20:0/24:0) (PW005279)

Organism: Saccharomyces cerevisiae S288C
Source: YMDB

## Reactions of these enzymes among the pathway's metabolites
1. PA(10:0/16:0) + Hydrogen Ion + Cytidine triphosphate => Pyrophosphate + CDP-DG(10:0/16:0); enzyme: Phosphatidate cytidylyltransferase (CDS1), Phosphatidate cytidylyltransferase, mitochondrial (TAM41)
2. CDP-DG(10:0/16:0) + Glycerol 3-phosphate => PGP(16:0/16:0) + Hydrogen Ion + Cytidine monophosphate; enzyme: CDP-diacylglycerol--glycerol-3-phosphate 3-phosphatidyltransferase (PGS1)
3. PGP(16:0/16:0) + water => phosphate + PG(16:0/16:0); enzyme: Phosphatidylglycerophosphatase GEP4, mitochondrial (GEP4)
4. PG(16:0/16:0) + CDP-DG(20:0/24:0) => Cytidine monophosphate + Hydrogen Ion + CL(10:0/16:0/20:0/24:0); enzyme: Cardiolipin synthase (CRD1)
5. CL(10:0/16:0/20:0/24:0) => 1-MLCL(0:0/10:0/16:0/20:0); enzyme: Cld1p (N1P9W4)
6. 2-MLCL(10:0/16:0/20:0/0:0) => CL(10:0/16:0/20:0/24:0); enzyme: Taz1p (N1NWI7)

## Proteins
Probable 1-acyl-sn-glycerol-3-phosphate acyltransferase (SLC1, YDL052C, P33333); Glycerol-3-phosphate O-acyltransferase 1 (GPT1, YBL011W, P32784); Glycerol-3-phosphate O-acyltransferase 2 (GPT2, YKR067W, P36148); Lysophospholipid acyltransferase (ALE1, YOR175C, Q08548); CDP-diacylglycerol--glycerol-3-phosphate 3-phosphatidyltransferase (PGS1, YCL004W, P25578); Phosphatidate cytidylyltransferase (CDS1, YBR029C, P38221); Cardiolipin synthase (CRD1, YDL142C, Q07560); Lipase 5 (TGL5, YOR081C, Q12043); Lipase 4 (TGL4, YKR089C, P36165); Phosphatidylglycerophosphatase GEP4, mitochondrial (GEP4, YHR100C, P38812); Taz1p (N1NWI7); Cld1p (N1P9W4); Mitochondrial distribution and morphology protein 35 (MDM35, YKL053C-A, O60200); Mitochondrial distribution and morphology protein 10 (MDM10, YAL010C, P18409); Maintenance of mitochondrial morphology protein 1 (MMM1, YLL006W, P41800); Mitochondrial distribution and morphology protein 34 (MDM34, YGL219C, P53083); Phosphatidate cytidylyltransferase, mitochondrial (TAM41, YGR046W, P53230); Protein UPS1, mitochondrial (UPS1, YLR193C, Q05776); Lysophosphatidic acid:oleoyl-CoA acyltransferase 1 (LOA1, YPR139C, Q06508); Mitochondrial distribution and morphology protein 12 (MDM12, YOL009C, Q92328)

## Metabolites
Coenzyme A; Glycerol 3-phosphate; Pyrophosphate; LPA(16:0/0:0); Cytidine triphosphate; Palmityl-CoA; Dihydroxyacetone phosphate; Cytidine monophosphate; NADPH; NADP; hexadec-2-enoyl-CoA; palmitoyl-CoA; hydron; water; phosphate; PA(16:0/16:1(9Z)); CL(10:0/16:0/20:0/24:0); 1-MLCL(0:0/10:0/16:0/20:0); 2-MLCL(10:0/16:0/20:0/0:0); CDP-DG(10:0/16:0); CDP-DG(20:0/24:0); PA(10:0/16:0); PGP(16:0/16:0); PG(16:0/16:0); Glycerone phosphate